AGORA2 Salmonella enterica subsp enterica serovar Agona str 26 F 98: Lipopolysaccharide biosynthesis
Organism: Salmonella enterica subsp enterica serovar Agona str 26 F 98
30 reactions and 32 genes.

1. 3-deoxy-D-manno-octulosonic-acid 8-phosphate synthease, reversible, EC 2.5.1.55
   D-Arabinose 5-phosphate + H2O + Phosphoenolpyruvate ⇌ 3-Deoxy-D-manno-octulosonate 8-phosphate + phosphate  (cytosol)
   Genes: SA26_RS13195

2. 3-deoxy-manno-octulosonate-8-phosphatase, EC 3.1.3.45
   H2O + 3-Deoxy-D-manno-octulosonate 8-phosphate → 3-Deoxy-D-manno-2-octulosonate + phosphate  (cytosol)
   Genes: SA26_RS07680

3. 3-deoxy-manno-octulosonate cytidylyltransferase, EC 2.7.7.38
   CTP + 3-Deoxy-D-manno-2-octulosonate → CMP-3-deoxy-D-manno-octulosonate + Diphosphate  (cytosol)
   Genes: (SA26_RS16740 or WP_000011576.1) or (WP_000922422.1 or SA26_RS09895)

4. 3-deoxy-D-manno-octulosonic acid transferase, EC 2.4.99.13
   CMP-3-deoxy-D-manno-octulosonate + KDO-lipid IV(A) ⇌ CMP + H+ + KDO(2)-lipid IV(A)  (cytosol)

5. Endotoxin Synthesis (lauroyl transferase), EC 2.3.1.-
   Dodecanoyl-ACP (n-C12:0ACP) + KDO(2)-lipid IV(A) → acyl carrier protein + KDO(2)-lipid IV(A) with laurate  (cytosol)
   Genes: WP_000163972.1 or SA26_RS10130 or SA26_RS23945 or SA26_RS09285

6. Endotoxin Synthesis (myristoyl transferase), EC 2.3.1.-
   KDO(2)-lipid IV(A) with laurate + Myristoyl-ACP (n-C14:0ACP) → acyl carrier protein + KDO(2)-lipid (A)  (cytosol)
   Genes: WP_000448398.1

7. heptosyltransferase I (LPS core synthesis), EC 2.4.1.-
   ADP-L-glycero-D-manno-heptose + KDO(2)-lipid (A) → ADP + H+ + heptosyl-kdo2-lipidA  (cytosol)
   Genes: SA26_RS20885

8. heptosyltransferase II (LPS core synthesis), EC 2.4.1.-
   ADP-L-glycero-D-manno-heptose + heptosyl-kdo2-lipidA → ADP + H+ + heptosyl-heptosyl-kdo2-lipidA  (cytosol)
   Genes: SA26_RS20890

9. LPS heptose kinase I (LPS core synthesis), EC 2.7.1.166
   ATP + heptosyl-heptosyl-kdo2-lipidA → ADP + H+ + phospho-heptosyl-heptosyl-kdo2-lipidA  (cytosol)
   Genes: SA26_RS20850

10. heptosyltransferase III (LPS core synthesis), EC 2.4.1.-
   ADP-L-glycero-D-manno-heptose + phospho-heptosyl-heptosyl-kdo2-lipidA → ADP + H+ + heptosyl-phospho-heptosyl-heptosyl-kdo2-lipidA  (cytosol)
   Genes: SA26_RS20840

11. LPS heptose kinase II (LPS core synthesis), EC 2.7.1.167
   ATP + heptosyl-phospho-heptosyl-heptosyl-kdo2-lipidA → ADP + H+ + phospho-heptosyl-phospho-heptosyl-heptosyl-kdo2-lipidA  (cytosol)
   Genes: SA26_RS06430

12. 3-deoxy-D-manno-octulosonic acid transferase III (LPS core biosynthesis), EC 2.4.99.12
   CMP-3-deoxy-D-manno-octulosonate + phospho-heptosyl-phospho-heptosyl-heptosyl-kdo2-lipidA → CMP + H+ + kdo-phospho-heptosyl-phospho-heptosyl-heptosyl-kdo2-lipidA  (cytosol)
   Genes: SA26_RS20870

13. rhamnosyltransferase I (LPS core biosynthesis), EC 2.4.1.-
   dTDP-L-rhamnose + kdo-phospho-heptosyl-phospho-heptosyl-heptosyl-kdo2-lipidA → dTDP + H+ + inner core oligosaccharide lipid A (E coli)  (cytosol)

14. glucosyltransferase I (LPS core synthesis), EC 2.4.1.-
   inner core oligosaccharide lipid A (E coli) + UDPglucose → glucosyl-inner core oligosaccharide lipid A + H+ + UDP  (cytosol)
   Genes: SA26_RS20845

15. galactosyltransferase I (LPS core synthesis), EC 2.4.1.-
   glucosyl-inner core oligosaccharide lipid A + UDPglucose → galactosyl-glucosyl-inner core oligosaccharide lipid A + H+ + UDP  (cytosol)
   Genes: SA26_RS20855

16. glucosyltransferase II (LPS core synthesis), EC 2.4.1.-
   galactosyl-glucosyl-inner core oligosaccharide lipid A + UDPglucose → glucosyl-galactosyl-glucosyl-inner core oligosaccharide lipid A + H+ + UDP  (cytosol)

17. glucosyltransferase III (LPS core synthesis), EC 2.4.1.-
   glucosyl-galactosyl-glucosyl-inner core oligosaccharide lipid A + UDPglucose → glucosyl-glucosyl-galactosyl-glucosyl-inner core oligosaccharide lipid A + H+ + UDP  (cytosol)

18. heptosyltransferase IV (LPS core synthesis), EC 2.4.1.56
   ADP-L-glycero-D-manno-heptose + glucosyl-glucosyl-galactosyl-glucosyl-inner core oligosaccharide lipid A → ADP + core oligosaccharide lipid A + H+  (cytosol)
   Genes: SA26_RS20875

19. 3-deoxy-D-manno-octulosonic acid transferase, EC 2.4.99.12
   CMP-3-deoxy-D-manno-octulosonate + 2,3,23-Tetrakis(beta-hydroxymyristoyl)-D-glucosaminyl-1,6-beta-D-glucosamine 1,4-bisphosphate → CMP + H+ + KDO-lipid IV(A)  (cytosol)

20. sedoheptulose 7-phosphate isomerase (reversible), EC 5.3.1.-
   Sedoheptulose 7-phosphate ⇌ D-Glycero-D-manno-heptose 7-phosphate  (cytosol)

21. D-glycero-D-manno-heptose 7-phosphate kinase, EC 2.7.1.167, 2.7.7.70
   ATP + D-Glycero-D-manno-heptose 7-phosphate → ADP + D-Glycero-D-manno-heptose 1,7-bisphosphate + H+  (cytosol)

22. D-glycero-D-manno-heptose 1,7-bisphosphate phosphatase, EC 3.1.3.82, 3.1.3.83
   D-Glycero-D-manno-heptose 1,7-bisphosphate + H2O → D-Glycero-D-manno-heptose 1-phosphate + phosphate  (cytosol)
   Genes: SA26_RS10020 or WP_000830109.1

23. D-glycero-D-manno-hepose 1-phosphate adenyltransferase, EC 2.7.1.167, 2.7.7.70
   ATP + D-Glycero-D-manno-heptose 1-phosphate + H+ → ADP-D-glycero-D-manno-heptose + Diphosphate  (cytosol)

24. ADP-D-glycero-D-manno-heptose epimerase, EC 5.1.3.20
   ADP-D-glycero-D-manno-heptose → ADP-L-glycero-D-manno-heptose  (cytosol)
   Genes: SA26_RS20895

25. dTDP-4-dehydrorhamnose reductase, reversible, EC 1.1.1.133
   dTDP-4-dehydro-6-deoxy-L-mannose(2-) + H+ + NADPH ⇌ dTDP-L-rhamnose + NADP+  (cytosol)
   Genes: SA26_RS17335 or SA26_RS17335

26. UDP-3-O-acetylglucosamine deacetylase, EC 3.5.1.108
   H2O + UDP-3-O-(3-hydroxytetradecanoyl)-N-acetylglucosamine → Acetate + UDP-3-O-(3-hydroxytetradecanoyl)-D-glucosamine  (cytosol)
   Genes: SA26_RS20660 or WP_000595487.1

27. UDP-3-O-(3-hydroxymyristoyl)glucosamine acyltransferase, EC 2.3.1.191
   (R)-3-Hydroxytetradecanoyl-[acyl-carrier protein] + UDP-3-O-(3-hydroxytetradecanoyl)-D-glucosamine → acyl carrier protein + H+ + UDP-2,3-bis(3-hydroxytetradecanoyl)glucosamine  (cytosol)
   Genes: SA26_RS09915

28. Lipid A disaccaride synthase, EC 2.4.1.182
   2,3-Bis(3-hydroxytetradecanoyl)-beta-D-glucosaminyl 1-phosphate + UDP-2,3-bis(3-hydroxytetradecanoyl)glucosamine → H+ + Lipid A Disaccharide + UDP  (cytosol)
   Genes: WP_000741214.1 or SA26_RS09930

29. Tetraacyldisaccharide 4kinase, EC 2.7.1.130
   ATP + Lipid A Disaccharide → ADP + H+ + 2,3,23-Tetrakis(beta-hydroxymyristoyl)-D-glucosaminyl-1,6-beta-D-glucosamine 1,4-bisphosphate  (cytosol)
   Genes: WP_000561696.1 or SA26_RS16755

30. UDP-sugar hydrolase, EC 3.6.1.45
   H2O + UDP-2,3-bis(3-hydroxytetradecanoyl)glucosamine → 2 H+ + 2,3-Bis(3-hydroxytetradecanoyl)-beta-D-glucosaminyl 1-phosphate + UMP  (cytosol)
   Genes: SA26_RS14160

Genes: SA26_RS20895, WP_000163972.1, SA26_RS10130, SA26_RS23945, SA26_RS09285, WP_000448398.1, SA26_RS20855, SA26_RS20845, SA26_RS10020, WP_000830109.1, SA26_RS20850, SA26_RS06430, SA26_RS20885, SA26_RS20890, SA26_RS20840, SA26_RS20875, SA26_RS16740, WP_000011576.1, WP_000922422.1, SA26_RS09895, SA26_RS07680, SA26_RS13195, WP_000741214.1, SA26_RS09930, SA26_RS20870, SA26_RS17335, WP_000561696.1, SA26_RS16755, SA26_RS09915, SA26_RS20660, WP_000595487.1, SA26_RS14160